One subsystem of AGORA2 Streptococcus agalactiae GB00002, a genome-scale metabolic model of Streptococcus agalactiae GB00002, version 2.01: 18 reactions and 23 genes.

- D-Arabinonate <-> 2-Dehydro-3-deoxy-D-xylonate + Water in the cytosol. D-Arabinonate hydro-lyase, encoded by WP_001270883.1.
- L-arabinitol + Nicotinamide adenine dinucleotide phosphate <-> L-arabinose + proton + Nicotinamide adenine dinucleotide phosphate - reduced in the cytosol. L-arabinitol:NADP oxidoreductase (EC 1.1.1.21), encoded by SAG0300_RS110400.
- L-arabinose <-> L-Ribulose in the cytosol. L-arabinose isomerase (EC 5.3.1.4), encoded by SAG0300_RS111340 or WP_001294263.1 or SAG0300_RS111170.
- 2-Deoxy-D-gluconate + Nicotinamide adenine dinucleotide <-> 3-Dehydro-2-deoxy-D-gluconate + proton + Nicotinamide adenine dinucleotide - reduced in the cytosol. 2-deoxy-D-gluconate 3-dehydrogenase, encoded by SAG0300_RS112390.
- D-gluconate + Nicotinamide adenine dinucleotide <-> 5-Dehydro-D-gluconate + proton + Nicotinamide adenine dinucleotide - reduced in the cytosol. D-Gluconate:NAD+ 5-oxidoreductase, encoded by WP_000139169.1.
- ATP + D-Galacturonate <-> ADP + D-Galacturonate 1-phosphate in the cytosol. ATP:D-galacturonate 1-phosphotransferase, encoded by udk [WP_001227823.1].
- D-glucuronate <-> D-Fructuronate in the cytosol. glucuronate isomerase (D-glucuronate) (EC 5.3.1.12), encoded by SAG0300_RS115640 or WP_000143787.1.
- D-Mannonate + Nicotinamide adenine dinucleotide <-> D-Fructuronate + proton + Nicotinamide adenine dinucleotide - reduced in the cytosol. Mannonate oxidoreductase (EC 1.1.1.57), encoded by SAG0300_RS115630.
- D-Galacturonate <-> D-Tagaturonate in the cytosol. glucuronate isomerase (D-galacturonate) (EC 5.3.1.12), encoded by WP_000143787.1 or SAG0300_RS115640.
- D-Mannonate -> 2-Dehydro-3-deoxy-D-gluconate + Water in the cytosol. D-mannonate hydrolyase (EC 4.2.1.8), encoded by SAG0300_RS115635 or WP_000426044.1.
- 2-Dehydro-3-deoxy-D-gluconate + ATP -> 2-Dehydro-3-deoxy-D-gluconate 6-phosphate + ADP + proton in the cytosol. 2-dehydro-3-deoxygluconokinase (EC 2.7.1.178, 2.7.1.45), encoded by (SAG0300_RS112380 or SAG0300_RS115660) or SAG0300_RS114985.
- 2-Dehydro-3-deoxy-D-gluconate + Nicotinamide adenine dinucleotide <-> 2,5-Diketo-3-deoxy-D-gluconate + proton + Nicotinamide adenine dinucleotide - reduced in the cytosol. 2-deoxy-D-gluconate 3-dehydrogenase, encoded by SAG0300_RS112390.
- L-Ribulose 5-phosphate <-> L-Xylulose 5-phosphate in the cytosol. L-ribulose-5-phosphate 3-epimerase (EC 5.1.3.22, 5.-.-.-), encoded by 1154891.3.643_38.peg.
- L-Ribulose 5-phosphate <-> D-xylulose 5-phosphate(2-) in the cytosol. L-ribulose-phosphate 4-epimerase (EC 5.1.3.4), encoded by SAG0300_RS116645 or WP_001129982.1.
- L-Xylulose 1-phosphate -> Dihydroxyacetone phosphate + glycolaldehyde in the cytosol. Rhamnulose-1-phosphate aldolase (xylulose-1-phosphate) (EC 4.1.2.19), encoded by SAG0300_RS116595.
- Undecaprenyl phosphate + UDP-D-galactose(2-) <-> alpha-D-Galactosyl-diphosphoundecaprenol + UMP in the cytosol. UDP galactose:undecaprenyl-phosphate galactose phosphotransferase, encoded by SAG0300_RS118830.
- UDPglucose <-> Water + UDP-4-dehydro-6-deoxy-D-glucose in the cytosol. UDP-glucose 4,6-hydro-lyase (UDP-4-dehydro-6-deoxy-D-glucose-forming), encoded by WP_000426044.1 or SAG0300_RS115635.
- aldehydo-D-xylose <-> D-xylulose in the cytosol. xylose isomerase (EC 5.3.1.5), encoded by QOR44_RS02235 [WP_000148892.1] or SAG0300_RS116790.

Genes: WP_001270883.1, SAG0300_RS110400, SAG0300_RS111340, WP_001294263.1, SAG0300_RS111170, SAG0300_RS112380, SAG0300_RS115660, SAG0300_RS114985, SAG0300_RS112390, WP_000139169.1, udk, SAG0300_RS115640, WP_000143787.1, SAG0300_RS115630, SAG0300_RS115635, WP_000426044.1, 1154891.3.643_38.peg, SAG0300_RS116645, WP_001129982.1, SAG0300_RS116595, SAG0300_RS118830, QOR44_RS02235, SAG0300_RS116790

Subsystem: Pentose and glucuronate interconversions